One subsystem of Path2Models BMID000000140989, a genome-scale metabolic model of Salmonella bongori (strain ATCC 43975 / DSM 13772 / NCTC 12419): 6 reactions and 1 gene.
The model assigns no subsystems; reactions are grouped by the KEGG pathway of their KEGG reaction, so a group may be only a fragment of its pathway. Arrows are two-way because the pipeline did not curate directions.

1. 4-carboxymethylenebut-2-en-4-olide lactonohydrolase, EC 3.1.1.45
   H2O + trans-dienelactone <=> H(+) + maleylacetate  (intracellular)
   Genes: SBG_RS18235 [SBG_3500]
   KEGG R06838

2. 4-Carboxymethylenebut-2-en-4-olide lactonohydrolase, EC 3.1.1.45
   H2O + 4-carboxylatomethylenebut-2-en-4-olide <=> H(+) + maleylacetate  (intracellular)
   Genes: SBG_RS18235 [SBG_3500]
   KEGG R03893

3. 4-carboxymethylenebut-2-en-4-olide lactonohydrolase, EC 3.1.1.45
   H2O + 2,5-dichloro-trans-dienelactone <=> H(+) + 2,5-dichloro-4-oxohex-2-enedioate(2-)  (intracellular)
   Genes: SBG_RS18235 [SBG_3500]
   KEGG R06835

4. R05511, EC 3.1.1.45
   H2O + cis-2-chloro-4-carboxylatomethylenebut-2-en-1,4-olide <=> H(+) + 2-chloromaleylacetate  (intracellular)
   Genes: SBG_RS18235 [SBG_3500]
   KEGG R05511

5. Protoanemonin lactonohydrolase, EC 3.1.1.45
   H2O + protoanemonin <=> H(+) + cis-Acetylacrylate  (intracellular)
   Genes: SBG_RS18235 [SBG_3500]
   KEGG R05510

6. 2,3,5-trichlorodienelactone lactonohydrolase, EC 3.1.1.45
   H2O + 2,3,5-Trichlorodienelactone <=> H(+) + 2,3,5-trichloromaleylacetic acid  (intracellular)
   Genes: SBG_RS18235 [SBG_3500]
   KEGG R09136

Subsystem: Chlorocyclohexane and chlorobenzene degradation